Pathway: Bacterial chemotaxis - Campylobacter jejuni subsp. jejuni ICDCCJ07001
KEGG pathway cjn02030
Organism: Campylobacter jejuni subsp. jejuni ICDCCJ07001 (Prokaryotes > Bacteria > Campylobacterota > Campylobacter)
The steps and any description are KEGG's general ones. This genome's genes are matched to them by orthology.
Class: Cellular Processes > Cell motility

Chemotaxis is the process by which cells sense chemical gradients in their environment and then move towards more favorable conditions. In chemotaxis, events at the receptors control autophosphorylation of the CheA histidine kinase, and the phosphohistidine is the substrate for the response regulator CheY, which catalyzes the transfer of the phosphoryl group to a conserved aspartate. The resulting CheY-P can interact with the switch mechanism in the motor. This interaction causes a change in behavior, such as in direction or speed of rotation of flagella.

Interactions and regulation (reference wiring, genes placed by orthology)
- Key: -> activation, -| inhibition, => induced expression, =| repressed expression, --- binding, -+- dissociation, ..> indirect effect, -/- lost interaction, ... state change.
- ICDCCJ07001_261 [cheA] -> ICDCCJ07001_1074 [cheY]; ICDCCJ07001_876 [cheB]; ICDCCJ07001_262 [cheV] (phosphorylation)
- ICDCCJ07001_876 [cheB] -> ICDCCJ07001_15 [mcp] group (ICDCCJ07001_15 [mcp], ICDCCJ07001_240 [mcp], ICDCCJ07001_140 [mcp], ICDCCJ07001_917 [mcp], ICDCCJ07001_1432 [mcp], ICDCCJ07001_1066 [mcp], ICDCCJ07001_1476 [mcp]) (demethylation, inhibition)
- ICDCCJ07001_15 [mcp] group -> the complex of ICDCCJ07001_260 [cheW] + ICDCCJ07001_261 [cheA]
- ICDCCJ07001_1074 [cheY] ..> the complex of ICDCCJ07001_54 [fliN]/ICDCCJ07001_321 [fliN] + ICDCCJ07001_55 [fliM] + ICDCCJ07001_292 [fliG]
- the complex of ICDCCJ07001_54 [fliN]/ICDCCJ07001_321 [fliN] + ICDCCJ07001_55 [fliM] + ICDCCJ07001_292 [fliG] ..> the complex of ICDCCJ07001_308 [motA] + ICDCCJ07001_546 [motB]/ICDCCJ07001_307 [motB]
- ICDCCJ07001_875 [cheR] -> ICDCCJ07001_15 [mcp] group (methylation, inhibition)
- ICDCCJ07001_54 [fliN]/ICDCCJ07001_321 [fliN] -| ICDCCJ07001_1074 [cheY] (dephosphorylation)

Genes
- ICDCCJ07001_15: methyl-accepting chemotaxis protein [K03406]
- ICDCCJ07001_240: methyl-accepting chemotaxis protein [K03406]
- ICDCCJ07001_140: methyl-accepting chemotaxis protein [K03406]
- ICDCCJ07001_917: putative methyl-accepting chemotaxis protein [K03406]
- ICDCCJ07001_1432: methyl-accepting chemotaxis protein [K03406]
- ICDCCJ07001_1066: methyl-accepting chemotaxis protein [K03406]
- ICDCCJ07001_1476: methyl-accepting chemotaxis protein [K03406]
- ICDCCJ07001_261: chemotaxis protein CheA [K03407; EC 2.7.13.3]
- ICDCCJ07001_260: chemotaxis protein [K03408]
- ICDCCJ07001_1074: chemotaxis regulatory protein [K03413]
- ICDCCJ07001_876: protein-glutamate methylesterase CheB [K03412; EC 3.1.1.61, 3.5.1.44]
- ICDCCJ07001_262: chemotaxis protein CheV [K03415]
- ICDCCJ07001_875: chemotaxis protein methyltransferase CheR [K00575; EC 2.1.1.80]
- ICDCCJ07001_292: flagellar motor switch protein [K02410]
- ICDCCJ07001_55: flagellar motor switch protein [K02416]
- ICDCCJ07001_54: flagellar motor switch protein [K02417]
- ICDCCJ07001_321: flagellar switch protein FliN [K02417]
- ICDCCJ07001_308: chemotaxis protein MotA, putative [K02556]
- ICDCCJ07001_546: chemotaxis protein MotB, putative [K02557]
- ICDCCJ07001_307: flagellar motor protein [K02557]
